Sulfur relay system - Taylorella equigenitalis ATCC 35865
KEGG pathway tea04122
Organism: Taylorella equigenitalis ATCC 35865 (Prokaryotes > Bacteria > Betaproteobacteria > Taylorella)
The steps and any description are KEGG's general ones. This genome's genes are matched to them by orthology.
Class: Genetic Information Processing > Folding, sorting and degradation

Ubiquitin and ubiquitin-like proteins (Ubls) are signalling messengers that control many cellular functions, such as cell proliferation, apoptosis, and DNA repair. It is suggested that Ub-protein modification evolved from prokaryotic sulfurtransfer systems. Molybdenum cofactor (Moco) and thiamin are sulfur-containing cofactors whose biosynthesis includes a key sulfur transfer step that uses unique sulfur carrier proteins, MoaD and ThiS. Ubiquitin, MoaD, and ThiS are all structurally related proteins whose C-termini are activated through adenylation by homologous E1-like enzymes. s2T biosynthesis may share similar chemistry with Moco and thiamin synthesis. In Saccharomyces cerevisiae, Urm1 and Uba4 function as part of a ubl protein conjugation system, though they have sequence homology to bacterial sulfur-transfer enzymes and the ability to function in sulfur transfer.

[Interactions and regulation (reference wiring, genes placed by orthology)]
Key: -> activation, -| inhibition, => induced expression, =| repressed expression, --- binding, -+- dissociation, ..> indirect effect, -/- lost interaction, ... state change.
iscS -> KUI_1086 [TST]
iscS -> KUI_0630 [tusA]
iscS -> KUI_0152 [moeB]

[Genes]
iscS (KUI_0636): cysteine desulfurase [K04487; EC 2.8.1.7]
KUI_1086: putative thiosulfate sulfurtransferase [K01011; EC 2.8.1.1, 2.8.1.2]
KUI_0630: SirA-like protein [K04085; EC 2.8.1.-]
mnmA (KUI_0539): tRNA-specific 2-thiouridylase [K00566; EC 2.8.1.13]
KUI_0152: UBA/THIF-type NAD/FAD binding fold containing protein [K21029; EC 2.7.7.80]
thiS (KUI_1281): putative thiamin biosynthesis protein ThiS [K03154]
